One subsystem of 17485 (SBRG/Pseudomonas_putida_GEMs), a genome-scale metabolic model of an organism or community that the file does not name: 165 reactions and 35 genes.
The model file names no subsystems; reactions are grouped by the subsystem or pathway that their identifiers have in BiGG, VMH, KEGG or MetaCyc, so a group may be only a fragment of its pathway.

1. 1 3 Diaminopropane transport via diffusion extracellular to periplasm
   1 3 Diaminopropane [extracellular space] <=> 1 3 Diaminopropane [compartment p]

2. 2 5 diketo D gluconate transport via diffusion extracellular to periplasm
   2,5-diketo-D-gluconate [extracellular space] <=> 2,5-diketo-D-gluconate [compartment p]

3. ketogluconate transport via diffusion extracellular to periplasm
   2-Dehydro-D-gluconate [extracellular space] <=> 2-Dehydro-D-gluconate [compartment p]

4. DHCINM transport via diffusion extracellular to periplasm
   3,4-Dihydroxy-trans-cinnamate [extracellular space] <=> 3,4-Dihydroxy-trans-cinnamate [compartment p]

5. 3 4 Dihydroxy L phenylalanine transport
   3,4-Dihydroxy-L-phenylalanine [extracellular space] <=> 3,4-Dihydroxy-L-phenylalanine [compartment p]

6. 3 methylbutanoic acid transport via diffusion extracellular to periplasm
   3-Methylbutanoic acid [extracellular space] <=> 3-Methylbutanoic acid [compartment p]
   MetaNetX MNXR94918

7. Protocatechuate outher membrane transport
   3,4-Dihydroxybenzoate [extracellular space] <=> 3,4-Dihydroxybenzoate [compartment p]
   Genes: PP_1382

8. 4 Hydroxybenzoate transport extracellular
   4-Hydroxybenzoate [extracellular space] <=> 4-Hydroxybenzoate [compartment p]
   Genes: PP_1383

9. cis 4 hydroxy L proline transport extracellular
   Cis 4 Hydroxy D proline [extracellular space] <=> Cis 4 Hydroxy D proline [compartment p]

10. trans 4 hydroxy L proline transport extracellular
   Trans 4 Hydroxy L proline [extracellular space] <=> Trans 4 Hydroxy L proline [compartment p]

11. D amino valeric acid transport via diffusion extracellular to periplasm
   5-Aminopentanoate [extracellular space] <=> 5-Aminopentanoate [compartment p]

12. L oxoproline transport via diffusion extracellular
   5-Oxoproline [extracellular space] <=> 5-Oxoproline [compartment p]

13. 6 acetylthiohexanoic acid transport via diffusion extracellular to periplasm
   6 acetylthiohexanoic acid [extracellular space] => 6 acetylthiohexanoic acid [compartment p]
   Genes: PP_1689

14. Nicotinic acid transport
   6-Hydroxynicotinate [extracellular space] <=> 6-Hydroxynicotinate [compartment p]
   Genes: PP_3939

15. acetoin transpor external
   R Acetoin [extracellular space] <=> R Acetoin [compartment p]

16. adenosine transport via diffusion extracellular to periplasm
   Adenosine [extracellular space] <=> Adenosine [compartment p]
   Genes: PP_4291 or PP_4293

17. Adenosylcobalimin transport via ton system extermal
   Adenosylcobalamin [extracellular space] + H+ [compartment p] => Adenosylcobalamin [compartment p] + H+ [cytosol]
   Genes: PP_0525 and PP_5306 and PP_5307 and PP_5308

18. copper Ag transport via diffusion extracellular to periplasm
   Silver [extracellular space] <=> Silver [compartment p]

19. L Alaninylhistidine transport via diffusion extracellular to periplasm
   L alaninylhistidine [extracellular space] <=> L alaninylhistidine [compartment p]
   Genes: PP_0883

20. L Alaninylleucine transport via diffusion extracellular to periplasm
   L alaninylleucine [extracellular space] <=> L alaninylleucine [compartment p]
   Genes: PP_0883

21. L Alaninylthreonine transport via diffusion extracellular to periplasm
   L alaninylthreonine [extracellular space] <=> L alaninylthreonine [compartment p]
   Genes: PP_0883

22. L Alaninyltryptophan transport via diffusion extracellular to periplasm
   L alaninyltryptophan [extracellular space] <=> L alaninyltryptophan [compartment p]
   Genes: PP_0883

23. Ampicilin transport extracellular
   Ampicillin [extracellular space] <=> Ampicillin [compartment p]

24. aerobactin secretion to extracellular
   Aerobactin minus Fe3 [compartment p] + H+ [compartment p] => Aerobactin minus Fe3 [extracellular space] + H+ [cytosol]

25. aerobactin transport via ton system extracellular
   Aerobactin [extracellular space] + H+ [compartment p] => Aerobactin [compartment p] + H+ [cytosol]
   Genes: PP_2193 and PP_5306 and PP_5307 and PP_5308

26. Arsenate transporter extracellular to periplasm
   Arsenate [extracellular space] <=> Arsenate [compartment p]

27. beta alanyl L alanine transport via diffusion extracellular to periplasm
   Beta alanylL alanine [extracellular space] <=> Beta alanylL alanine [compartment p]
   Genes: PP_0883

28. beta alanyl beta alanine transport via diffusion extracellular to periplasm
   Beta alanyl beta alanine [extracellular space] <=> Beta alanyl beta alanine [compartment p]
   Genes: PP_0883

29. beta alanyl L glycine transport via diffusion extracellular to periplasm
   Beta alanylL glycine [extracellular space] <=> Beta alanylL glycine [compartment p]
   Genes: PP_0883

30. L Histidinylglycine transport via diffusion extracellular to periplasm
   Beta alanylL leucine [extracellular space] <=> Beta alanylL leucine [compartment p]
   Genes: PP_0883

31. biliverdin transport via diffusion extracellular to periplasm
   Biliverdin cytosol [extracellular space] <=> Biliverdin cytosol [compartment p]

32. beta Alaninamide transport via diffusion extracellular to periplasm
   Beta Alaninamide [extracellular space] => Beta Alaninamide [compartment p]
   Genes: PP_0883 Closed in the default model.

33. butanediol transporter external
   R R 2 3 Butanediol [extracellular space] <=> R R 2 3 Butanediol [compartment p]

34. Benzoate transport via diffusion extracellular to periplasm
   Benzoate [extracellular space] <=> Benzoate [compartment p]
   Genes: PP_3168

35. L Carnosine transport via diffusion extracellular to periplasm
   L-Carnosine [extracellular space] <=> L-Carnosine [compartment p]
   Genes: PP_0883

36. catechol transport via diffusion extracellular to periplasm
   Catechol [extracellular space] <=> Catechol [compartment p]

37. Cobinamide transport via ton system extermal
   Cobinamide [extracellular space] + H+ [compartment p] => Cobinamide [compartment p] + H+ [cytosol]
   Genes: PP_0525 and PP_5306 and PP_5307 and PP_5308
   MetaNetX MNXR96468

38. Cob 1 alamin transport via ton system extermal
   Cob(I)alamin [extracellular space] + H+ [compartment p] => Cob(I)alamin [compartment p] + H+ [cytosol]
   Genes: PP_0525 and PP_5306 and PP_5307 and PP_5308
   MetaNetX MNXR96472

39. Cellulose export system
   Cellulose (n=4 repeating units) [compartment p] => Cellulose (n=4 repeating units) [extracellular space]

40. Chorismate transport via diffusion extracellular to periplasm
   Chorismate [extracellular space] <=> Chorismate [compartment p]

41. Cinnamic acid transport diffusion extra organism
   Trans-Cinnamate [extracellular space] <=> Trans-Cinnamate [compartment p]

42. Chloramphenicol transport via TolC system
   Chloramphenicol [compartment p] + H+ [compartment p] => Chloramphenicol [extracellular space] + H+ [cytosol]
   Genes: (PP_1386 and PP_1385 and PP_1384) or (PP_0958 and PP_0959 and PP_0960)
   MetaNetX MNXR96809

43. conyferyl alcohol transport via diffusion extracellular to periplasm
   Coniferol [extracellular space] <=> Coniferol [compartment p]

44. Creatine transport via diffusion extracellular to periplasm
   Creatine cytosol [extracellular space] <=> Creatine cytosol [compartment p]

45. cromite transport via diffusion extracellular to periplasm
   Chromite [extracellular space] <=> Chromite [compartment p]

46. cromate transport via diffusion extracellular to periplasm
   Chromate [extracellular space] <=> Chromate [compartment p]

47. Creatinine transport via diffusion extracellular to periplasm
   Creatinine [extracellular space] <=> Creatinine [compartment p]

48. cupper transport via ton system extracellular
   Copper [extracellular space] + H+ [compartment p] => Copper [compartment p] + H+ [cytosol]
   Genes: PP_4838 and PP_5306 and PP_5307 and PP_5308

49. D arginine transport via diffusion extracellular to periplasm
   D-Arginine [extracellular space] <=> D-Arginine [compartment p]

50. D asparagine transport via diffusion extracellular to periplasm
   D Asparagine [extracellular space] <=> D Asparagine [compartment p]

51. Fatty acid dodecanoate transport via facilitated irreversible diffusion extracellular to periplasm
   Dodecanoate (n-C12:0) [extracellular space] => Dodecanoate (n-C12:0) [compartment p]
   Genes: PP_1689
   MetaNetX MNXR97211

52. 1 4 Diguanidinobutane transport via diffusion extracellular to periplasm
   1 4 Diguanidinobutane [extracellular space] <=> 1 4 Diguanidinobutane [compartment p]

53. D leucine transport via diffusion extracellular to periplasm
   D Leucine [extracellular space] <=> D Leucine [compartment p]

54. D lysine transport via diffusion extracellular to periplasm
   D-Lysine [extracellular space] <=> D-Lysine [compartment p]
   Genes: PP_1206

55. Dimethylglycine transport via diffusion extracellular to periplasm
   N,N-Dimethylglycine [extracellular space] <=> N,N-Dimethylglycine [compartment p]

56. dimethyl sulfone transport via diffusion extracellular to periplasm
   Dimethyl sulfone [extracellular space] <=> Dimethyl sulfone [compartment p]
   Genes: PP_0234

57. D ornithine transport via diffusion extracellular to periplasm
   D-Ornithine [extracellular space] <=> D-Ornithine [compartment p]

58. D phenylalanine transport via diffusion extracellular to periplasm
   D-phenylalanine [extracellular space] <=> D-phenylalanine [compartment p]

59. D proline transport via diffusion extracellular to periplasm
   D-Proline [extracellular space] <=> D-Proline [compartment p]

60. D tyrosine transport via diffusion extracellular to periplasm
   D Tyrosine [extracellular space] <=> D Tyrosine [compartment p]

61. D valine transport via diffusion extracellular to periplasm
   D Valine [extracellular space] <=> D Valine [compartment p]

62. L ectoine transport via diffusion extracellular to periplasm
   L Ectoine [extracellular space] <=> L Ectoine [compartment p]

63. ferric dicitrate transport via ton system extracellular
   Fe(III)dicitrate [extracellular space] + H+ [compartment p] => Fe(III)dicitrate [compartment p] + H+ [cytosol]
   Genes: PP_0867 and PP_5306 and PP_5307 and PP_5308

64. ferrichrome transport via ton system extracellular
   Ferrichrome [extracellular space] + H+ [compartment p] => Ferrichrome [compartment p] + H+ [cytosol]
   Genes: (PP_0350 and PP_5306 and PP_5307 and PP_5308) or (PP_4755 and PP_5306 and PP_5307 and PP_5308)

65. Fe enterobactin transport via ton system extracellular
   Fe-enterobactin [extracellular space] + H+ [compartment p] => Fe-enterobactin [compartment p] + H+ [cytosol]
   Genes: PP_2242 and PP_5306 and PP_5307 and PP_5308
   MetaNetX MNXR99549

66. ferroxamine transport via ton system extracellular
   Generic ferrioxamine-Fe-III [extracellular space] + H+ [compartment p] => Generic ferrioxamine-Fe-III [compartment p] + H+ [cytosol]
   Genes: PP_0160 and PP_5306 and PP_5307 and PP_5308
   MetaNetX MNXR99558

67. ferulate transport via diffusion extracellular to periplasm
   Ferulate [extracellular space] <=> Ferulate [compartment p]

68. glutarate transport via diffusion extracellular to periplasm
   Glutarate [extracellular space] <=> Glutarate [compartment p]

69. Glycol transport difusion
   Glycol [extracellular space] <=> Glycol [compartment p]

70. L Glycinylglutamine transport via diffusion extracellular to periplasm
   L glycinylglutamine [extracellular space] <=> L glycinylglutamine [compartment p]
   Genes: PP_0883

71. L Histidinylglycine transport via diffusion extracellular to periplasm
   L glycinylglutamate [extracellular space] <=> L glycinylglutamate [compartment p]
   Genes: PP_0883

72. L Glycinylglycine transport via diffusion extracellular to periplasm
   Glycylglycine [extracellular space] <=> Glycylglycine [compartment p]
   Genes: PP_0883

73. L Glycinylmethionine transport via diffusion extracellular to periplasm
   L Glycinylmethionine [extracellular space] <=> L Glycinylmethionine [compartment p]
   Genes: PP_0883

74. L GlyPhe transport via diffusion extracellular to periplasm
   Glycylphenylalanine [extracellular space] <=> Glycylphenylalanine [compartment p]
   Genes: PP_0883

75. L Glycinylserine transport via diffusion extracellular to periplasm
   L glycinylserine [extracellular space] <=> L glycinylserine [compartment p]
   Genes: PP_0883

76. Guanine transport via diffusion extracellular to periplasm
   Guanine [extracellular space] <=> Guanine [compartment p]
   Genes: PP_4291 or PP_4293

77. Guanidinoacetate transport via diffusion extracellular to periplasm
   Guanidinoacetate [extracellular space] <=> Guanidinoacetate [compartment p]

78. Guanidinovaleric acid transport via diffusion extracellular to periplasm
   Delta Guanidinovaleric acid [extracellular space] <=> Delta Guanidinovaleric acid [compartment p]

79. S 3 Hydroxyacetylthio acid transport diffusion C40 extracellularperiplasm
   3 Hydroxy 4 acetylthiobutanoic acid [compartment p] <=> 3 Hydroxy 4 acetylthiobutanoic acid [extracellular space]

80. Homocysteine transport extracellular
   L-Homocysteine [extracellular space] <=> L-Homocysteine [compartment p]

81. Hexadecanoate transport via facilitated irreversible diffusion extracellular to periplasm
   Hexadecanoate (n-C16:0) [extracellular space] => Hexadecanoate (n-C16:0) [compartment p]
   Genes: PP_1689

82. Hexadecenoate transport via facilitated irreversible diffusion extracellular to periplasm
   Hexadecenoate (n-C16:1) [extracellular space] => Hexadecenoate (n-C16:1) [compartment p]
   Genes: PP_1689

83. Homogentisate transport via diffusion extracellular to periplasm
   Homogentisate [extracellular space] <=> Homogentisate [compartment p]

84. L Histidinylglycine transport via diffusion extracellular to periplasm
   L histidinylglycine [extracellular space] <=> L histidinylglycine [compartment p]
   Genes: PP_0883

85. L Histidinylhistidine transport via diffusion extracellular to periplasm
   L histidinylhistidine [extracellular space] <=> L histidinylhistidine [compartment p]
   Genes: PP_0883

86. heptanoate transport via diffusion extracellular to periplasm
   Heptanoate [extracellular space] => Heptanoate [compartment p]
   Genes: PP_1689

87. indole 3 acetate transport exterior
   Indole 3 acetate [compartment p] <=> Indole 3 acetate [extracellular space]

88. inosine transport via diffusion extracellular to periplasm
   Inosine [extracellular space] <=> Inosine [compartment p]
   Genes: PP_4291 or PP_4293

89. leucylleucine transport via diffusion extracellular to periplasm
   Leucylleucine [extracellular space] <=> Leucylleucine [compartment p]
   Genes: PP_0883

90. Linoleic acid n C182 transport periplasm
   Linoleic acid (all cis C18:2) n-6 [extracellular space] => Linoleic acid (all cis C18:2) n-6 [compartment p]
   Genes: PP_1689

91. cytosine transport in via diffusion
   5-Methylcytosine [extracellular space] <=> 5-Methylcytosine [compartment p]

92. m xylene outer membrane porin transport
   M-Xylene [extracellular space] <=> M-Xylene [compartment p]

93. Carbamoylputrescine transport via diffusion extracellular to periplasm
   N-Carbamoylputrescine [extracellular space] <=> N-Carbamoylputrescine [compartment p]

94. nonanoate transport via diffusion extracellular to periplasm
   Nonanoate [extracellular space] => Nonanoate [compartment p]
   Genes: PP_1689

95. oxo arginine transport via diffusion extracellular to periplasm
   2-Oxoarginine [extracellular space] <=> 2-Oxoarginine [compartment p]

96. Octadecanoate transport via facilitated irreversible diffusion extracellular to periplasm
   Octadecanoate (n-C18:0) [extracellular space] => Octadecanoate (n-C18:0) [compartment p]
   Genes: PP_1689

97. Octadecenoate n C181 transport via facilitated irreversible diffusion extracellular to periplasm
   Octadecenoate (n-C18:1) [extracellular space] => Octadecenoate (n-C18:1) [compartment p]
   Genes: PP_1689

98. OxalateFormate antiporter extracellular to periplasm
   Oxalate [extracellular space] <=> Oxalate [compartment p]

99. o xylene outer membrane porin transport
   O methyltoluene [extracellular space] <=> O methyltoluene [compartment p]

100. Lead Pb2 transport via diffusion extracellular to periplasm
   Pb2 [extracellular space] <=> Pb2 [compartment p]

101. Phenylethanol transport difusion
   Phenylethyl alcohol [extracellular space] <=> Phenylethyl alcohol [compartment p]

102. pentasulfonate transport via diffusion extracellular to periplasm
   Pentanesulfonate [extracellular space] <=> Pentanesulfonate [compartment p]
   Genes: PP_0234

103. 1 Phenyldecanoic acid transport via diffusion extracellular to periplasm
   10 Phenyldecanoic acid [extracellular space] => 10 Phenyldecanoic acid [compartment p]
   Genes: PP_1689

104. 7 Phenylheptanoic acid transport via diffusion extracellular to periplasm
   7 Phenylheptanoic acid [extracellular space] => 7 Phenylheptanoic acid [compartment p]
   Genes: PP_1689

105. 6 Phenylhexanoic transport via diffusion extracellular to periplasm
   6 Phenylhexanoic acid [extracellular space] => 6 Phenylhexanoic acid [compartment p]
   Genes: PP_1689

106. 9 Phenylnonanoic acid transport via diffusion extracellular to periplasm
   9 Phenylnonanoic acid [extracellular space] => 9 Phenylnonanoic acid [compartment p]
   Genes: PP_1689

107. 8 Phenyloctanoic acid transport via diffusion extracellular to periplasm
   8 Phenyloctanoic acid [extracellular space] => 8 Phenyloctanoic acid [compartment p]
   Genes: PP_1689

108. 5 Phenylvaleric acid transport via diffusion extracellular to periplasm
   5 phenylvaleric acid [extracellular space] => 5 phenylvaleric acid [compartment p]
   Genes: PP_1689

109. Phenyl pyruvate transport ex pp
   Phenylpyruvate [extracellular space] <=> Phenylpyruvate [compartment p]

110. pentanoate transport via diffusion extracellular to periplasm
   Pentanoate [extracellular space] <=> Pentanoate [compartment p]
   MetaNetX MNXR103320

111. 6E Octadec 6 enoic acid transport via facilitated irreversible diffusion extracellular to periplasm
   Petroselaidic acid [extracellular space] => Petroselaidic acid [compartment p]
   Genes: PP_1689

112. p xylene outer membrane porin transport
   P-methyltoluene [extracellular space] <=> P-methyltoluene [compartment p]

113. R 3 Hydroxy acid transport diffusion C100 extracellular to periplasm
   3 hydroxydecanoic acid [compartment p] <=> 3 hydroxydecanoic acid [extracellular space]

114. R 3 Hydroxy acid transport diffusion C101 extracellular to periplasm
   3 Hydroxy 4Z decenic acid [compartment p] <=> 3 Hydroxy 4Z decenic acid [extracellular space]

115. R 3 Hydroxy acid transport diffusion C120 extracellular to periplasm
   3 Hydroxydodecanoic acid [compartment p] <=> 3 Hydroxydodecanoic acid [extracellular space]

116. R 3 Hydroxy acid transport diffusion C121d6 extracellular to periplasm
   3 Hydroxydodecanoic 6 en acid [compartment p] <=> 3 Hydroxydodecanoic 6 en acid [extracellular space]

117. R 3 Hydroxy acid transport diffusion C121 extracellularperiplasm
   3 Hydroxydodecanoic 5 en acid [compartment p] <=> 3 Hydroxydodecanoic 5 en acid [extracellular space]

118. R 3 Hydroxy acid transport diffusion C140 extracellularperiplasm
   3 Hydroxytetradecanoic acid [compartment p] <=> 3 Hydroxytetradecanoic acid [extracellular space]

119. R 3 Hydroxy acid transport diffusion C141d5 extracellularperiplasm
   3 hydroxy 5Z tetradecenic acid [compartment p] <=> 3 hydroxy 5Z tetradecenic acid [extracellular space]

120. R 3 Hydroxy acid transport diffusion C141 extracellularperiplasm
   3 hydroxy cis myristol 7 en [compartment p] <=> 3 hydroxy cis myristol 7 en [extracellular space]

121. R 3 Hydroxy acid transport diffusion C142 extracellularperiplasm
   3 hydroxy 5Z 8Z tetradecedienic acid [compartment p] <=> 3 hydroxy 5Z 8Z tetradecedienic acid [extracellular space]

122. R 3 Hydroxy acid transport diffusion C160 extracellularperiplasm
   3 Hydroxyhexadecanoic acid [compartment p] <=> 3 Hydroxyhexadecanoic acid [extracellular space]

123. R 3 Hydroxy acid transport diffusion C40 extracellular to periplasm
   (R)-3-Hydroxybutanoate [compartment p] <=> (R)-3-Hydroxybutanoate [extracellular space]

124. R 3 Hydroxy acid transport diffusion C50 extracellular to periplasm
   3 Hydroxypentanoic acid [compartment p] <=> 3 Hydroxypentanoic acid [extracellular space]

125. R 3 Hydroxy acid transport diffusion C60 extracellular to periplasm
   3 hydroxyhexanoic acid [compartment p] <=> 3 hydroxyhexanoic acid [extracellular space]

126. R 3 Hydroxy acid transport diffusion C70 extracellular to periplasm
   3 hydroxyheptanoic acid [compartment p] <=> 3 hydroxyheptanoic acid [extracellular space]

127. R 3 Hydroxy acid transport diffusion C80 extracellular to periplasm
   3 hydroxyoctanoic acid [compartment p] <=> 3 hydroxyoctanoic acid [extracellular space]

128. R 3 Hydroxy acid transport diffusion C90 extracellular to periplasm
   3 hydroxynonanoic acid [compartment p] <=> 3 hydroxynonanoic acid [extracellular space]

129. R 3 Hydroxyphenyl acid transport diffusion C100 extracellularperiplasm
   3 Hydroxy 10 phenyldecanoic acid [compartment p] <=> 3 Hydroxy 10 phenyldecanoic acid [extracellular space]

130. R 3 Hydroxyphenyl acid transport diffusion C40 extracellularperiplasm
   3 Hydroxyphenylbutanoic acid [compartment p] <=> 3 Hydroxyphenylbutanoic acid [extracellular space]

131. R 3 Hydroxyphenyl acid transport diffusion C50 extracellularperiplasm
   3 Hydroxy 5 phenylpentanoic acic [compartment p] <=> 3 Hydroxy 5 phenylpentanoic acic [extracellular space]

132. R 3 Hydroxyphenyl acid transport diffusion C60 extracellularperiplasm
   3 Hydroxy 6 phenylhexanoic acid [compartment p] <=> 3 Hydroxy 6 phenylhexanoic acid [extracellular space]

133. R 3 Hydroxyphenyl acid transport diffusion C70 extracellularperiplasm
   3 Hydroxy 7 phenylheptanoic acid [compartment p] <=> 3 Hydroxy 7 phenylheptanoic acid [extracellular space]

134. R 3 Hydroxyphenyl acid transport diffusion C80 extracellularperiplasm
   3 Hydroxy 8 phenyloctanoic acid [compartment p] <=> 3 Hydroxy 8 phenyloctanoic acid [extracellular space]

135. R 3 Hydroxyphenyl acid transport diffusion C90 extracellularperiplasm
   3 Hydroxy 9 phenylnonanoic acid [compartment p] <=> 3 Hydroxy 9 phenylnonanoic acid [extracellular space]

136. R 3 Hydroxyacetylthio acid transport diffusion C40 extracellularperiplasm
   3 Hydroxy 4 acetylthiobutanoic acid [compartment p] <=> 3 Hydroxy 4 acetylthiobutanoic acid [extracellular space]

137. R 3 Hydroxyacetylthio acid transport diffusion C60 extracellularperiplasm
   3 Hydroxy 6acetylthiohexanoic acid [compartment p] <=> 3 Hydroxy 6acetylthiohexanoic acid [extracellular space]

138. antimonite transport via diffusion extracellular to periplasm
   Antimonite [extracellular space] <=> Antimonite [compartment p]

139. Siroheme ton dependend transport system extracellular to periplasm
   H+ [compartment p] + Siroheme [extracellular space] => H+ [cytosol] + Siroheme [compartment p]
   Genes: PP_1006 and PP_5306 and PP_5307 and PP_5308

140. T4HCINNM transport via diffusion extracellular to periplasm
   Trans 4 Hydroxycinnamate [extracellular space] <=> Trans 4 Hydroxycinnamate [compartment p]

141. Trinitrotoluene transport via diffusion extracellular to periplasm irreversible
   2 4 6 Trinitrotoluene [extracellular space] => 2 4 6 Trinitrotoluene [compartment p]

142. toluene outer membrane porin transport
   Toluene [extracellular space] <=> Toluene [compartment p]
   Genes: pWW0_127

143. Tetradecanoate transport via facilitated irreversible diffusion extracellular to periplasm
   Tetradecanoate (n-C14:0) [extracellular space] => Tetradecanoate (n-C14:0) [compartment p]
   Genes: PP_1689

144. Tetradecenoate transport via facilitated irreversible diffusion extracellular to periplasm
   Tetradecenoate (n-C14:1) [extracellular space] => Tetradecenoate (n-C14:1) [compartment p]
   Genes: PP_1689

145. Tetracycline transport via TolC system
   H+ [compartment p] + Tetracycline [compartment p] => H+ [cytosol] + Tetracycline [extracellular space]
   Genes: (PP_1386 and PP_1385 and PP_1384) or (PP_0958 and PP_0959 and PP_0960)
   MetaNetX MNXR104977

146. uridine transport via diffusion extracellular to periplasm
   Uridine [extracellular space] <=> Uridine [compartment p]
   Genes: PP_4291 or PP_4293

147. vacenic acid transport via extracellular to periplasm
   Vaccenic acid [extracellular space] => Vaccenic acid [compartment p]
   Genes: PP_1689

148. Vanillin transport via diffusion extracellular to periplasm
   Vanillin [extracellular space] <=> Vanillin [compartment p]
   Genes: PP_3739

149. Vanillate transport via diffusion extracellular to periplasm
   Vanillate [extracellular space] <=> Vanillate [compartment p]
   Genes: PP_3739 or PP_1383

150. 4_Hydroxypentanoate transport via diffusion
   4 Hydroxypentanoate [extracellular space] <=> 4 Hydroxypentanoate [compartment p]

151. 4_Oxopentanoate transport via diffusion
   4 Oxopentanoate [extracellular space] <=> 4 Oxopentanoate [compartment p]

152. N_Acetylmethionine_sulfoximine transport periplasm
   N Acetylmethionine sulfoximine [extracellular space] <=> N Acetylmethionine sulfoximine [compartment p]

153. N_Acetylphosphinothricin transport periplasm
   N Acetylphosphinothricin [extracellular space] <=> N Acetylphosphinothricin [compartment p]

154. D2ONE transport via diffusion extracellular to periplasm
   2 Decanone [extracellular space] <=> 2 Decanone [compartment p]

155. D3ONE transport via diffusion extracellular to periplasm
   3 Decanone [extracellular space] <=> 3 Decanone [compartment p]

156. D4ONE transport via diffusion extracellular to periplasm
   4 Decanone [extracellular space] <=> 4 Decanone [compartment p]

157. Methionine_sulfoximine transport periplasm
   Methionine sulfoximine [extracellular space] <=> Methionine sulfoximine [compartment p]

158. N2ONE transport via diffusion extracellular to periplasm
   2 Nonanone [extracellular space] <=> 2 Nonanone [compartment p]

159. L_Phosphinothricin transport periplasm
   L Phosphinothricin [extracellular space] <=> L Phosphinothricin [compartment p]

160. UND2ONE transport via diffusion extracellular to periplasm
   2 Undecanone [extracellular space] <=> 2 Undecanone [compartment p]

161. N-acetylneuraminate transport via diffusion (extracellular to periplasm)
   N-Acetylneuraminate [extracellular space] => N-Acetylneuraminate [compartment p]
   Genes: nanC or ompF or ompC Closed in the default model.

162. 1-O-methyl-Beta-D-glucuronate via diffusion (extracellular)
   1-O-methyl-Beta-D-glucuronate [extracellular space] => 1-O-methyl-Beta-D-glucuronate [compartment p]
   Genes: ompN or phoE or ompC or ompF Closed in the default model.

163. 4-hydroxyphenylacetate transport via diffusion (extracellular to periplasm)
   4-Hydroxyphenylacetate [extracellular space] => 4-Hydroxyphenylacetate [compartment p]

164. protoheme transport irreversible out via diffusion periplasm to extracellular
   Protoheme [compartment p] => Protoheme [extracellular space]

165. Heme ton dependend transport system extracellular to periplasm
   H+ [compartment p] + Protoheme [extracellular space] => H+ [cytosol] + Protoheme [compartment p]
   Genes: PP_1006 and PP_5306 and PP_5307 and PP_5308

Genes: PP_1382, PP_1383, PP_1689, PP_3939, PP_4291, PP_4293, PP_0525, PP_5306, PP_5307, PP_5308, PP_0883, PP_2193, PP_3168, PP_1386, PP_1385, PP_1384, PP_0958, PP_0959, PP_0960, PP_4838, PP_1206, PP_0234, PP_0867, PP_0350, PP_4755, PP_2242, PP_0160, PP_1006, pWW0_127, PP_3739, nanC, ompF, ompC, ompN, phoE

Subsystem: Transport, Outer Membrane